Cardiolipin Biosynthesis CL(8:0/11:0/18:2(9Z,11Z)/a-21:0) (SMP0304709)

Organism: Mus musculus
Category: Metabolite Pathway / Metabolic

Reactions among these elements
1. Dihydroxyacetone phosphate + NADH => Glycerol 3-phosphate + NAD; enzyme: Glycerol-3-phosphate dehydrogenase [NAD(+)], cytoplasmic (Gpd1)
2. Octanoyl-CoA + Glycerol 3-phosphate => Coenzyme A + LysoPA(8:0/0:0); enzyme: Glycerol-3-phosphate acyltransferase (Gpam)

Proteins
Glycerol-3-phosphate dehydrogenase [NAD(+)], cytoplasmic (Gpd1, P13707); Glycerol-3-phosphate dehydrogenase [NAD(+)], cytoplasmic (Gpd1, Q5DTS5); 1-Acyl-sn-glycerol-3-phosphate acyltransferase epsilon (Agpat5, Q9D1E8); 1-acyl-sn-glycerol-3-phosphate acyltransferase epsilon (Agpat5, Q8CGN6); Phosphatidate cytidylyltransferase 2 (Cds2, Q99L43); Phosphatidate cytidylyltransferase 2 (Cds2, Q6NSU1); CDP-diacylglycerol--glycerol-3-phosphate 3-phosphatidyltransferase, mitochondrial (Pgs1, Q8BHF7); CDP-diacylglycerol--glycerol-3-phosphate 3-phosphatidyltransferase, mitochondrial (Pgs1, Q8R4R7); Phosphatidylglycerophosphatase and protein-tyrosine phosphatase 1 (Ptpmt1, Q66GT5); Phosphatidylglycerophosphatase and protein-tyrosine phosphatase 1 (Ptpmt1, Q9D622); Glycerol-3-phosphate acyltransferase; Cardiolipin synthase

Genes in the diagram
Gpam, Crls1

Metabolites
CDP-DG(18:2(9Z,11Z)/a-21:0); Coenzyme A; Cytidine monophosphate; Cytidine triphosphate; Dihydroxyacetone phosphate; Glycerol 3-phosphate; Hydrogen Ion; LysoPA(8:0/0:0); NAD; NADH; Octanoyl-CoA; PG(16:0/16:0); Phosphate; Pyrophosphate; Undecanoyl-CoA; Water

Summary
Cardiolipin (CL) is an important component of the inner mitochondrial membrane where it constitutes about 20% of the total lipid composition. It is essential for the optimal function of numerous enzymes that are involved in mitochondrial energy metabolism (Wikipedia). Cardiolipin biosynthesis occurs mainly in the mitochondria, but there also exists an alternative synthesis route for CDP-diacylglycerol that takes place in the endoplasmic reticulum. This second route may supplement this pathway. All membrane-localized enzymes are coloured dark green in the image. First, dihydroxyacetone phosphate (or glycerone phosphate) from glycolysis is used by the cytosolic enzyme glycerol-3-phosphate dehydrogenase [NAD(+)] to synthesize sn-glycerol 3-phosphate. Second, the mitochondrial outer membrane enzyme glycerol-3-phosphate acyltransferase esterifies an acyl-group to the sn-1 position of sn-glycerol 3-phosphate to form 1-acyl-sn-glycerol 3-phosphate (lysophosphatidic acid or LPA). Third, the enzyme 1-acyl-sn-glycerol-3-phosphate acyltransferase converts LPA into phosphatidic acid (PA or 1,2-diacyl-sn-glycerol 3-phosphate) by esterifying an acyl-group to the sn-2 position of the glycerol backbone. PA is then transferred to the inner mitochondrial membrane to continue cardiolipin synthesis. Fourth, magnesium-dependent phosphatidate cytidylyltransferase catalyzes the conversion of PA into CDP-diacylglycerol. Fifth, CDP-diacylglycerol--glycerol-3-phosphate 3-phosphatidyltransferase synthesizes phosphatidylglycerophosphate (PGP). Sixth, phosphatidylglycerophosphatase and protein-tyrosine phosphatase dephosphorylates PGP to form phosphatidylglycerol (PG). Last, cardiolipin synthase catalyzes the synthesis of cardiolipin by transferring a phosphatidyl group from a second CDP-diacylglycerol to PG. It requires a divalent metal cation cofactor.

References
PMID 3027100, PMID 3755721, PMID 3015943, PMID 1721057, PMID 16682971, PMID 16141072